L-Lactaldehyde Degradation (Aerobic) (SMP0359967)

Organism: Kingella oralis ATCC 51147
Category: Metabolite Pathway / Metabolic
Propagated by homology from SMP0002085

Summary
(S)-lactaldehyde is derived from degradation of L-fucose and rhamnose. (S)-lactaldehyde is converted to lactic acid by lactaldehyde dehydrogenase with NAD as cofactor. L-lactate dehydrogenase dehydrogenates lactic acid to pyruvic acid for the pathway of glycolysis and pyruvate dehydrogenase.